Path2Models BMID000000140560: Riboflavin metabolism
Organism: Geobacillus thermoleovorans CCB_US3_UF5
13 reactions and 17 genes.
The model assigns no subsystems; reactions are grouped by the KEGG pathway of their KEGG reaction, so a group may be only a fragment of its pathway. Arrows are two-way because the pipeline did not curate directions.

- H(+) + ATP + flavin mononucleotide ⇌ diphosphate(3-) + FAD in the intracellular. ATP:FMN adenylyltransferase (EC 2.7.7.2), encoded by GTCCBUS3UF5_14590 or MetaCyc_GJY8_1513_MONOMER.
- 3 H2O + GTP ⇌ 2 H(+) + diphosphate(3-) + formate + 2,5-diamino-4-hydroxy-6-(5-phosphonatoribosylamino)pyrimidine(3-) in the intracellular. GTP 7,8-8,9-dihydrolase (diphosphate-forming) (EC 3.5.4.25), encoded by GTCCBUS3UF5_25820 or MetaCyc_GJY8_2566_MONOMER.
- H(+) + H2O + 2,5-diamino-4-hydroxy-6-(5-phosphonatoribosylamino)pyrimidine(3-) ⇌ NH4(+) + 5-amino-6-(5-phospho-D-ribosylamino)uracil in the intracellular. 2,5-Diamino-6-hydroxy-4-(5-phosphoribosylamino)-pyrimidine 2-aminohydrolase (EC 3.5.4.26), encoded by GTCCBUS3UF5_25840 or MetaCyc_GJY8_2648_MONOMER.
- H(+) + 5-amino-6-(5-phospho-D-ribosylamino)uracil + NADPH ⇌ 5-amino-6-(5-phospho-D-ribitylamino)uracil + NADP(+) in the intracellular. 5-amino-6-(5-phosphoribitylamino)uracil:NADP+ 1'-oxidoreductase (EC 1.1.1.193), encoded by GTCCBUS3UF5_25840 or MetaCyc_GJY8_2648_MONOMER.
- 5-amino-6-(D-ribitylamino)uracil + phosphate ⇌ 5-amino-6-(5-phospho-D-ribitylamino)uracil + H2O in the intracellular. R07280 (EC 3.1.3.-), no gene assigned.
- 2 H(+) + flavin mononucleotide + NADPH ⇌ FMNH2 + NADP(+) in the intracellular. FMNH2:NADP+ oxidoreductase (EC 1.5.1.-, 1.5.1.29, 1.5.1.38, 1.5.1.39), encoded by GTCCBUS3UF5_30160 or GTCCBUS3UF5_35920 or MetaCyc_GJY8_1966_MONOMER or MetaCyc_GJY8_3080_MONOMER or MetaCyc_GJY8_3461_MONOMER or MetaCyc_GJY8_3673_MONOMER.
- 2 H(+) + NADH(2-) + flavin mononucleotide ⇌ FMNH2 + NAD(+) in the intracellular. FMNH2:NAD+ oxidoreductase (EC 1.5.1.-, 1.5.1.29, 1.5.1.39, 1.5.1.41, 1.5.1.42), encoded by GTCCBUS3UF5_30160 or GTCCBUS3UF5_35920.
- H(+) + 1-deoxy-L-glycero-tetrulose 4-phosphate + formate ⇌ D-ribulose 5-phosphate(2-) in the intracellular. D-ribulose 5-phosphate formate-lyase (L-3,4-dihydroxybutan-2-one 4-phosphate-forming) (EC 4.1.99.12), encoded by GTCCBUS3UF5_25820 or MetaCyc_GJY8_2646_MONOMER.
- H(+) + flavin mononucleotide + ADP ⇌ riboflavin + ATP in the intracellular. ATP:riboflavin 5'-phosphotransferase (EC 2.7.1.26), encoded by GTCCBUS3UF5_14590 or MetaCyc_GJY8_1513_MONOMER.
- H(+) + riboflavin + 5-amino-6-(D-ribitylamino)uracil ⇌ H(+) + 2 6,7-dimethyl-8-(1-D-ribityl)lumazine in the intracellular. 6,7-Dimethyl-8-(1-D-ribityl)lumazine:6,7-dimethyl-8-(1-D-ribityl)lumazine 2,3-butanediyltransferase (EC 2.5.1.9), encoded by GTCCBUS3UF5_25830 or MetaCyc_GJY8_2647_MONOMER.
- H(+) + 6,7-dimethyl-8-(1-D-ribityl)lumazine + 2 H2O + phosphate ⇌ H(+) + 1-deoxy-L-glycero-tetrulose 4-phosphate + 5-amino-6-(D-ribitylamino)uracil in the intracellular. 5-amino-6-(D-ribitylamino)uracil butanedionetransferase (EC 2.5.1.78, 2.5.1.9), encoded by GTCCBUS3UF5_25810 or MetaCyc_GJY8_2645_MONOMER.
- H(+) + CDP + flavin mononucleotide ⇌ riboflavin + CTP(3-) in the intracellular. CTP:riboflavin 5'-phosphotransferase (EC 2.7.1.161), encoded by GTCCBUS3UF5_14590.
- 3 H2O + GTP ⇌ 2 H(+) + 2-amino-5-formylamino-6-(1-D-ribosylamino)pyrimidin-4(3H)-one 5'-phosphate + 2 phosphate in the intracellular. GTP 8,9-hydrolase (phosphate-forming) (EC 3.5.4.29), encoded by MetaCyc_GJY8_2566_MONOMER.